Galactose metabolism in Streptococcus agalactiae GB00911
Subsystem of AGORA2 Streptococcus agalactiae GB00911, a genome-scale metabolic model of Streptococcus agalactiae GB00911, version 2.01. It holds 8 reactions and 14 genes.

reaction | equation | compartment | EC | gene rule | PMID
DDPGALA: 2-dehydro-3-deoxy-6-phosphogalactonate aldolase | 2-Dehydro-3-deoxy-D-galactonate 6-phosphate ⇌ Glyceraldehyde 3-phosphate + Pyruvate | cytosol | 4.1.2.21 | WP_000358072.1 or SAG0356_RS115615 | -
TGBPA: Tagatose-bisphosphate aldolase | D-Tagatose 1,6-biphosphate ⇌ Dihydroxyacetone phosphate + Glyceraldehyde 3-phosphate | cytosol | 4.1.2.40 | SAG0356_RS112595 | -
GAL6PI: galactose-6-phosphate isomerase | 6-Phospho-D-galactose ⇌ D-Tagatose 6-phosphate | cytosol | 5.3.1.26 | SAG0356_RS112610 or SAG0356_RS112605 | -
GALK: Galactokinase | ATP + D-Galactose → ADP + D-galactopyranose 1-phosphate + H+ | cytosol | 2.7.1.6 | SAG0356_RS110665 or WP_000136464.1 | -
GALT: Galactose-1-Phosphate Uridylyltransferase | D-galactopyranose 1-phosphate + H+ + UTP ⇌ Diphosphate + UDP-D-galactose(2-) | cytosol | 2.7.7.10, 2.7.7.64 | WP_000978441.1 or SAG0356_RS111985 or SAG0356_RS110670 | -
UDPG4E: UDPglucose 4-Epimerase | UDPglucose ⇌ UDP-D-galactose(2-) | cytosol | 5.1.3.2 | SAG0356_RS112570 or SAG0356_RS110675 | -
UGLT: UDPglucose-Hexose-1-Phosphate Uridylyltransferase | D-galactopyranose 1-phosphate + UDPglucose ⇌ D-Glucose 1-phosphate + UDP-D-galactose(2-) | cytosol | 2.7.7.12 | - | -
GALU: UTP-Glucose-1-Phosphate Uridylyltransferase | D-Glucose 1-phosphate + H+ + UTP ⇌ Diphosphate + UDPglucose | cytosol | 2.7.7.9 | WP_000868270.1 or SAG0356_RS118150 | -